A KEGG organism pathway
Organism: Synechocystis sp. PCC 6714 (Prokaryotes > Bacteria > Cyanobacteriota > Synechocystis)
Projected from a reference pathway through KEGG orthologs, so not all of it need apply to this organism.

Reactions:
- 3-Oxohexanoyl-CoA <=> Butanoyl-CoA + Acetyl-CoA. Acetyl-CoA + Butanoyl-CoA <=> CoA + 3-Oxohexanoyl-CoA (R01177, EC 2.3.1.9). Catalysed by acetyl-CoA C-acetyltransferase: phaA (D082_14410).
- Acetoacetyl-CoA <=> Acetyl-CoA. 2 Acetyl-CoA <=> CoA + Acetoacetyl-CoA (R00238, EC 2.3.1.9). Catalysed by acetyl-CoA C-acetyltransferase: phaA.
- Hexadecanoic acid <=> Palmitoyl-CoA. ATP + Hexadecanoic acid + CoA <=> AMP + Palmitoyl-CoA + Diphosphate (R01280, EC 6.2.1.3). Catalysed by long-chain-fatty-acid---CoA ligase: fadD (D082_18250).
- Aldehyde <=> Fatty acid. Aldehyde + NAD+ + H2O <=> Fatty acid + NADH + H+ (R00631, EC 1.2.1.3). Catalysed by aldehyde dehydrogenase (NAD+): gabD (D082_21820).

Name of this pathway: Fatty acid degradation - Synechocystis sp. PCC 6714
KEGG pathway syj00071
Class: Metabolism > Lipid metabolism

Modules complete in this genome:
- beta-Oxidation, acyl-CoA synthesis (M00086)
